Citric Acid Cycle in an organism or community that the file does not name
Subsystem of L_fermentum (behzadk/ParaGEM), a genome-scale metabolic model of an organism or community that the file does not name. It holds 5 reactions and 3 genes.
The model file names no subsystems; reactions are grouped by the subsystem or pathway that their identifiers have in BiGG, VMH, KEGG or MetaCyc, so a group may be only a fragment of its pathway.

reaction | equation | compartment | EC | gene rule | PMID
AKGDb: Oxoglutarate dehydrogenase (dihydrolipoamide S-succinyltransferase) | Coenzyme A + S Succinyldihydrolipoamide → Succinyl-CoA + Dihydrolipoamide | cytosol | 2.3.1.61 | - | -
SUCOAS: Succinyl-CoA synthetase (ADP-forming) | ATP + Coenzyme A + Succinate ⇌ ADP + Phosphate + Succinyl-CoA | cytosol | 6.2.1.5 | - | -
FUM: Fumarase | Fumarate + H2O ⇌ L-Malate | cytosol | 4.2.1.2 | EEI21502_1 | -
MDH: Malate dehydrogenase | L-Malate + Nicotinamide adenine dinucleotide ⇌ H+ + Nicotinamide adenine dinucleotide - reduced + Oxaloacetate | cytosol | 1.1.1.37 | EEI22568_1 | -
ICDHyr: Isocitrate dehydrogenase (NADP) | Isocitrate + Nicotinamide adenine dinucleotide phosphate ⇌ 2-Oxoglutarate + CO2 + Nicotinamide adenine dinucleotide phosphate - reduced | cytosol | 1.1.1.42 | EEI21749_1 | -

Genes: EEI21502_1, EEI21749_1, EEI22568_1